One subsystem of SRR9206510.asm1 (Gibbons-Lab/2021_microbiome_course_data), a genome-scale metabolic model of an organism or community that the file does not name: 3 reactions and 3 genes.
The model file names no subsystems; reactions are grouped by the subsystem or pathway that their identifiers have in BiGG, VMH, KEGG or MetaCyc, so a group may be only a fragment of its pathway.

1. L-aspartate oxidase, EC 1.4.1.21
   L-Aspartate + NAD+ -> 2 H+ + Iminoaspartate + NADH  (cytosol)
   Genes: k141_186_41 or k141_63_7

2. L-aspartate oxidase, EC 1.4.1.21
   L-Aspartate + NADP+ -> 2 H+ + Iminoaspartate + NADPH  (cytosol)
   Genes: k141_186_41 or k141_63_7

3. NAPRTase (rev), EC 2.4.2.11
   H+ + Nicotinate + 5-Phospho-alpha-D-ribose 1-diphosphate <-> Nicotinate D-ribonucleotide + Diphosphate  (cytosol)
   Genes: k141_117_13

Subsystem: Nicotinate and nicotinamide metabolism